One subsystem of phaeogem Ectocarpus sp3 FEMALE, a genome-scale metabolic model of Ectocarpus: 5 reactions and 22 genes.

1. hexokinase
   D-glucopyranose + ATP -> D-glucopyranose 6-phosphate + ADP + H+  (cytosol)
   Genes: (Ecto_sp3_F_contig12019_1642_1) or (Ecto_sp3_F_contig3909_10622_1) or (Ecto_sp3_F_contig1929_5629_1) or (Ecto_sp3_F_contig8340_16537_1) or (Ecto_sp3_F_contig7681_15841_1)

2. beta-D-Glucose 6-phosphate ketol-isomerase
   α-D-glucose 6-phosphate <-> β-D-fructofuranose 6-phosphate  (cytosol)
   Genes: (Ecto_sp3_F_contig8955_17118_1) or (Ecto_sp3_F_contig14056_2990_1) or (Ecto_sp3_F_contig3185_9248_1) or (Ecto_sp3_F_contig8955_17118_1 and Ecto_sp3_F_contig3185_9248_1)

3. N-Acetyl-D-glucosamine 1-phosphate 1,6-phosphomutase
   N-acetyl-D-glucosamine 6-phosphate <-> N-acetyl-α-D-glucosamine 1-phosphate  (cytosol)
   Genes: (Ecto_sp3_F_contig1394_2890_1 and Ecto_sp3_F_contig13740_2770_1 and Ecto_sp3_F_contig6485_14547_1) or (Ecto_sp3_F_contig288_8546_1) or (Ecto_sp3_F_contig47286_12038_1) or (Ecto_sp3_F_contig1394_2890_1) or (Ecto_sp3_F_contig51656_12749_1) or (Ecto_sp3_F_contig6485_14547_1) or (Ecto_sp3_F_contig13740_2770_1) or (Ecto_sp3_F_contig1394_2890_1 and Ecto_sp3_F_contig6485_14547_1) or (Ecto_sp3_F_contig288_8546_1 and Ecto_sp3_F_contig51656_12749_1 and Ecto_sp3_F_contig47286_12038_1)

4. UTP:N-acetyl-alpha-D-glucosamine-1-phosphate uridylyltransferase
   UTP + N-acetyl-α-D-glucosamine 1-phosphate + H+ -> UDP-N-acetyl-α-D-glucosamine + diphosphate  (cytosol)
   Genes: (Ecto_sp3_F_contig10163_248_1) or (Ecto_sp3_F_contig2162_6503_1) or (Ecto_sp3_F_contig693_15023_1) or (Ecto_sp3_F_contig6389_14435_1) or (Ecto_sp3_F_contig3336_9559_1) or (Ecto_sp3_F_contig13489_2626_1) or (Ecto_sp3_F_contig914_17306_1)

5. UDP-N-acetyl-D-glucosamine 4-epimerase
   UDP-N-acetyl-α-D-glucosamine <-> UDP-N-acetyl-α-D-galactosamine  (cytosol)
   Genes: Ecto_sp3_F_contig7328_15461_1

Genes: Ecto_sp3_F_contig12019_1642_1, Ecto_sp3_F_contig3909_10622_1, Ecto_sp3_F_contig1929_5629_1, Ecto_sp3_F_contig8340_16537_1, Ecto_sp3_F_contig7681_15841_1, Ecto_sp3_F_contig10163_248_1, Ecto_sp3_F_contig2162_6503_1, Ecto_sp3_F_contig693_15023_1, Ecto_sp3_F_contig6389_14435_1, Ecto_sp3_F_contig3336_9559_1, Ecto_sp3_F_contig13489_2626_1, Ecto_sp3_F_contig914_17306_1, Ecto_sp3_F_contig8955_17118_1, Ecto_sp3_F_contig14056_2990_1, Ecto_sp3_F_contig3185_9248_1, Ecto_sp3_F_contig1394_2890_1, Ecto_sp3_F_contig13740_2770_1, Ecto_sp3_F_contig6485_14547_1, Ecto_sp3_F_contig288_8546_1, Ecto_sp3_F_contig47286_12038_1, Ecto_sp3_F_contig51656_12749_1, Ecto_sp3_F_contig7328_15461_1

Subsystem: UDP-N-acetyl-D-galactosamine biosynthesis II